777.26 (emmamglass/PATHGENN): Phenylalanine metabolism
Organism: Coxiella burnetii
8 reactions and 9 genes.
The model file names no subsystems; reactions are grouped by the subsystem or pathway that their identifiers have in BiGG, VMH, KEGG or MetaCyc, so a group may be only a fragment of its pathway.
The model names genes by KEGG entries, such as lagg:B0E33_10030. These are probably homologs, not this organism's own genes.

1. 2-phenylacetamide amidohydrolase, EC 3.5.1.4
   2-Phenylacetamide + H2O + H+ <=> NH3 + PACT  (cytosol)
   Genes: lagg:B0E33_10030

2. Phenylacetate-Coa Ligase, EC 6.2.1.30
   PACT + ATP + CoA => Phenylacetyl-CoA + PPi + AMP + 2 H+  (cytosol)
   Genes: dwd:DSCW_47150 or dalk:DSCA_28400

3. Phenylacetyl-Coa:Oxygen Oxidoreductase (1,2-Epoxidizing), EC 1.14.13.149
   NADPH + O2 + H+ + Phenylacetyl-CoA => 2-(1,2-Epoxy-1,2-dihydrophenyl)acetyl-CoA + H2O + NADP  (cytosol)
   Genes: sth:STH2483

4. Phenylalanine Transaminase, EC 2.6.1.1, 2.6.1.5, 2.6.1.57
   Phenylpyruvate + L-Glutamate <=> L-Phenylalanine + 2-Oxoglutarate  (cytosol)
   Genes: cbs:COXBURSA331_A0630

5. Caffeoyl-CoA O-methyltransferase, EC 2.1.1.104
   Caffeoyl-CoA + S-Adenosyl-L-methionine <=> Feruloyl-CoA + S-Adenosyl-homocysteine + H+  (cytosol)
   Genes: npu:Npun_R3683

6. N-Benzoylglycine amidohydrolase, EC 3.5.1.32
   Hippurate + H2O <=> Glycine + Benzoate  (cytosol)
   Genes: ctes:O987_25490

7. 2,3-Dehydroadipyl-Coa Hydratase, EC 4.2.1.17
   (3S)-3-Hydroxyadipyl-CoA <=> 5-Carboxy-2-pentenoyl-CoA + H2O  (cytosol)
   Genes: tmc:LMI_2021 or cbu:CBU_0576

8. 3-Hydroxyadipyl-Coa Dehydrogenase, EC 1.1.1.157, 1.1.1.35
   NAD + (3S)-3-Hydroxyadipyl-CoA <=> 3-Oxoadipyl-CoA + NADH + H+  (cytosol)
   Genes: cbu:CBU_0576

Genes: dwd:DSCW_47150, dalk:DSCA_28400, lagg:B0E33_10030, sth:STH2483, cbs:COXBURSA331_A0630, npu:Npun_R3683, ctes:O987_25490, tmc:LMI_2021, cbu:CBU_0576